Cardiolipin Biosynthesis CL(14:0/18:1(11Z)/18:1(11Z)/18:3(6Z,9Z,12Z)) (SMP0083137, PW084155)

Organism: Caenorhabditis elegans
Category: Metabolite Pathway / Metabolic

Steps:
1. NADH + Dihydroxyacetone phosphate + Hydrogen Ion => NAD + Glycerol 3-phosphate; catalysed by Glycerol-3-phosphate dehydrogenase [NAD(+)], cytoplasmic (gpdh-2)
2. Tetradecanoyl-CoA + Glycerol 3-phosphate => Coenzyme A + LPA(14:0/0:0); catalysed by Probable glycerol-3-phosphate acyltransferase, mitochondrial (acl-6)
3. LPA(14:0/0:0) + cis-Vaccenoyl-CoA => Coenzyme A + PA(14:0/18:1(11Z)); catalysed by Putative 1-acyl-sn-glycerol-3-phosphate acyltransferase acl-1 (acl-1)
4. Transport: PA(14:0/18:1(11Z)) [Mitochondrial Outer Membrane] => PA(14:0/18:1(11Z)) [Mitochondrial Inner Membrane]
5. Cytidine triphosphate + PA(14:0/18:1(11Z)) => CDP-DG(14:0/18:1(11Z)) + Pyrophosphate; catalysed by Phosphatidate cytidylyltransferase (cdgs-1); EC 2.7.7.41
6. CDP-DG(14:0/18:1(11Z)) + Glycerol 3-phosphate => Cytidine monophosphate + PGP(14:0/18:1(11Z)); catalysed by CDP-diacylglycerol--glycerol-3-phosphate 3-phosphatidyltransferase (pgs-1); EC 2.7.8.5
7. Water + PGP(14:0/18:1(11Z)) => Phosphate + PG(14:0/18:1(11Z)); catalysed by Uncharacterized protein (F13D11.3)
8. CDP-DG(18:1(11Z)/18:3(6Z,9Z,12Z)) + PG(14:0/18:1(11Z)) => Cytidine monophosphate + CL(14:0/18:1(11Z)/18:1(11Z)/18:3(6Z,9Z,12Z)); catalysed by Probable cardiolipin synthase (CMP-forming) (crls-1)

Linked pathways:
Glycolysis via Dihydroxyacetone phosphate

Proteins:
Probable glycerol-3-phosphate dehydrogenase 2 (gpdh-2, P34517); Probable cardiolipin synthase (CMP-forming) (crls-1, O01916); Uncharacterized protein (F13D11.3, Q19388); CDP-diacylglycerol--glycerol-3-phosphate 3-phosphatidyltransferase (pgs-1, Q9BL79); Phosphatidate cytidylyltransferase (cdgs-1, P53439); Putative 1-acyl-sn-glycerol-3-phosphate acyltransferase acl-1 (acl-1, Q93841); Probable glycerol-3-phosphate acyltransferase, mitochondrial (acl-6, Q22949)

Metabolites:
CDP-DG(14:0/18:1(11Z)); CDP-DG(18:1(11Z)/18:3(6Z,9Z,12Z)); CL(14:0/18:1(11Z)/18:1(11Z)/18:3(6Z,9Z,12Z)); Coenzyme A; Cytidine monophosphate; Cytidine triphosphate; Dihydroxyacetone phosphate; Glycerol 3-phosphate; Hydrogen Ion; LPA(14:0/0:0); NAD; NADH; PA(14:0/18:1(11Z)); PG(14:0/18:1(11Z)); PGP(14:0/18:1(11Z)); Phosphate; Pyrophosphate; Tetradecanoyl-CoA; Water; cis-Vaccenoyl-CoA

Summary:
Cardiolipin (CL) is an important component of the inner mitochondrial membrane where it constitutes about 20% of the total lipid composition. It is essential for the optimal function of numerous enzymes that are involved in mitochondrial energy metabolism (Wikipedia). Cardiolipin biosynthesis occurs mainly in the mitochondria, but there also exists an alternative synthesis route for CDP-diacylglycerol that takes place in the endoplasmic reticulum. This second route may supplement this pathway. All membrane-localized enzymes are coloured dark green in the image. First, dihydroxyacetone phosphate (or glycerone phosphate) from glycolysis is used by the cytosolic enzyme glycerol-3-phosphate dehydrogenase [NAD(+)] to synthesize sn-glycerol 3-phosphate. Second, the mitochondrial outer membrane enzyme glycerol-3-phosphate acyltransferase esterifies an acyl-group to the sn-1 position of sn-glycerol 3-phosphate to form 1-acyl-sn-glycerol 3-phosphate (lysophosphatidic acid or LPA). Third, the enzyme 1-acyl-sn-glycerol-3-phosphate acyltransferase converts LPA into phosphatidic acid (PA or 1,2-diacyl-sn-glycerol 3-phosphate) by esterifying an acyl-group to the sn-2 position of the glycerol backbone. PA is then transferred to the inner mitochondrial membrane to continue cardiolipin synthesis. Fourth, magnesium-dependent phosphatidate cytidylyltransferase catalyzes the conversion of PA into CDP-diacylglycerol. Fifth, CDP-diacylglycerol--glycerol-3-phosphate 3-phosphatidyltransferase synthesizes phosphatidylglycerophosphate (PGP). Sixth, phosphatidylglycerophosphatase and protein-tyrosine phosphatase dephosphorylates PGP to form phosphatidylglycerol (PG). Last, cardiolipin synthase catalyzes the synthesis of cardiolipin by transferring a phosphatidyl group from a second CDP-diacylglycerol to PG.

References:
PMID 22409430, PMID 28978773, PMID 26121959, PMID 7906398, PMID 9851916, PMID 24449268